AGORA2 Staphylococcus aureus M0144: Terpenoid backbone biosynthesis
Organism: Staphylococcus aureus M0144
8 reactions and 5 genes.

- Glyceraldehyde 3-phosphate + H+ + Pyruvate -> CO2 + 1-deoxy-D-xylulose 5-phosphate in the cytosol. 1-deoxy-D-xylulose 5-phosphate synthase (EC 4.1.3.37), no gene assigned.
- 2-trans,6-trans,10-trans-geranylgeranyl diphosphate(3-) + Isopentenyl diphosphate -> all-trans-Pentaprenyl diphosphate + Diphosphate in the cytosol. geranylgeranyltranstransferase (EC 2.5.1.81), encoded by UG5_RS14985 or UG5_RS14995.
- Isopentenyl diphosphate + all-trans-Pentaprenyl diphosphate -> all-trans-Hexaprenyl diphosphate + Diphosphate in the cytosol. trans-pentaprenyltranstransferase (EC 2.5.1.90), encoded by UG5_RS14985 or UG5_RS14995.
- all-trans-Hexaprenyl diphosphate + Isopentenyl diphosphate -> all-trans-Heptaprenyl diphosphate + Diphosphate in the cytosol. trans-hexaprenyltranstransferase (EC 2.5.1.30), encoded by UG5_RS14995 and UG5_RS14985.
- all-trans-Heptaprenyl diphosphate + Isopentenyl diphosphate -> all-trans-Octaprenyl diphosphate + Diphosphate in the cytosol. all-trans-Heptaprenyltransferase (EC 2.5.1.90), no gene assigned.
- 2-C-methyl-D-erythritol 4-phosphate + CTP + H+ -> 4-(cytidine 5-diphospho)-2-C-methyl-D-erythritol + Diphosphate in the cytosol. 2-C-methyl-D-erythritol 4-phosphate cytidylyltransferase (EC 2.7.7.60), encoded by UG5_RS09090 or UG5_RS09110.
- 4-(cytidine 5-diphospho)-2-C-methyl-D-erythritol + ATP -> 2-phospho-4-(cytidine 5-diphospho)-2-C-methyl-D-erythritol + ADP + H+ in the cytosol. 4-(cytidine 5-diphospho)-2-C-methyl-D-erythritol kinase (EC 2.7.1.148), encoded by UG5_RS10165.
- Farnesyl diphosphate + 4 Isopentenyl diphosphate -> all-trans-Heptaprenyl diphosphate + 4 Diphosphate in the cytosol. prenyl transferase (EC 2.5.1.30), no gene assigned.

Genes: UG5_RS10165, UG5_RS14985, UG5_RS14995, UG5_RS09090, UG5_RS09110